253239.0 (lanl/friendlyNets): Fatty acid biosynthesis
Organism: Ethanoligenens harbinense
27 reactions and 10 genes.
The model file names no subsystems; reactions are grouped by the subsystem or pathway that their identifiers have in BiGG, VMH, KEGG or MetaCyc, so a group may be only a fragment of its pathway.

1. (3R)-3-Hydroxybutanoyl-[acyl-carrier-protein] hydro-lyase (rxn05334_c0), EC 2.3.1.85, 2.3.1.86, 4.2.1.58
   (R)-3-Hydroxyoctanoyl-[acyl-carrier protein] ⇌ (2E)-Octenoyl-[acp] + H2O  (cytosol)
   Genes: WP_013486483.1

2. (3R)-3-Hydroxybutanoyl-[acyl-carrier-protein] hydro-lyase (rxn05329_c0), EC 4.2.1.58
   (R)-3-Hydroxybutanoyl-[acyl-carrier protein] ⇌ But-2-enoyl-[acyl-carrier protein] + H2O  (cytosol)
   Genes: WP_013486483.1

3. (3R)-3-Hydroxypalmitoyl-[acyl-carrier-protein] hydro-lyase (rxn05335_c0), EC 2.3.1.85, 2.3.1.86, 4.2.1.59
   HMA ⇌ (2E)-Tetradecenoyl-[acp] + H2O  (cytosol)
   Genes: WP_013486483.1

4. (3R)-3-Hydroxypalmitoyl-[acyl-carrier-protein]:NADP+ oxidoreductase (rxn05336_c0), EC 1.1.1.100, 2.3.1.85, 2.3.1.86
   R-3-hydroxypalmitoyl-acyl-carrierprotein- + NADP ⇌ 3-oxohexadecanoyl-acp + NADPH  (cytosol)
   Genes: WP_013486486.1

5. Dodecanoyl-[acyl-carrier-protein] hydrolase (rxn06556_c0), EC 3.1.2.14, 3.1.2.21
   H2O + Dodecanoyl-ACP → ddca + H+ + ACP  (cytosol)
   Genes: WP_159033384.1

6. Malonyl-CoA:[acyl-carrier-protein] S-malonyltransferase (rxn05465_c0), EC 2.3.1.39, 2.3.1.85, 2.3.1.86
   H+ + Malonyl-CoA + ACP ⇌ CoA + Malonyl-acyl-carrierprotein-  (cytosol)
   Genes: WP_013486488.1 or WP_013486479.1 or WP_013484283.1

7. butyryl-[acyl-carrier protein]:malonyl-[acyl-carrier-protein] C-acyltransferase (decarboxylating) (rxn05346_c0), EC 2.3.1.179, 2.3.1.180, 2.3.1.41
   Butyryl-ACP + Malonyl-acyl-carrierprotein- → 3-Oxohexanoyl-[acp] + CO2 + ACP  (cytosol)
   Genes: WP_013486485.1

8. (3R)-3-Hydroxyhexanoyl-[acyl-carrier-protein]:NADP+ oxidoreductase (rxn05337_c0), EC 1.1.1.100, 2.3.1.85, 2.3.1.86
   D-3-Hydroxyhexanoyl-[acp] + NADP ⇌ NADPH + 3-Oxohexanoyl-[acp]  (cytosol)
   Genes: WP_013486486.1

9. acetyl-CoA:[acyl-carrier-protein] S-acetyltransferase (rxn05349_c0), EC 2.3.1.179, 2.3.1.180, 2.3.1.38
   Acetyl-CoA + ACP ⇌ CoA + Acetyl-ACP  (cytosol)
   Genes: WP_013486479.1 or WP_013484283.1

10. Acyl-[acyl-carrier-protein]:malonyl-[acyl-carrier-protein] C-acyltransferase (decarboxylating) (rxn05347_c0), EC 2.3.1.179, 2.3.1.180, 2.3.1.41
   Acetyl-ACP + Malonyl-acyl-carrierprotein- → CO2 + Acetoacetyl-ACP + ACP  (cytosol)
   Genes: WP_013486485.1

11. (3R)-3-Hydroxybutanoyl-[acyl-carrier protein]:NADP+ oxidoreductase (rxn05339_c0), EC 1.1.1.100, 2.3.1.85, 2.3.1.86
   NADP + (R)-3-Hydroxybutanoyl-[acyl-carrier protein] ⇌ NADPH + Acetoacetyl-ACP  (cytosol)
   Genes: WP_013486486.1

12. hexanoyl-[acyl-carrier protein]:malonyl-[acyl-carrier-protein] C-acyltransferase (decarboxylating) (rxn05350_c0), EC 2.3.1.179, 2.3.1.180, 2.3.1.41
   Hexanoyl-ACP + H+ + Malonyl-acyl-carrierprotein- → 3-oxooctanoyl-acp + CO2 + ACP  (cytosol)
   Genes: WP_013486485.1

13. (3R)-3-Hydroxyoctanoyl-[acyl-carrier-protein]:NADP+ oxidoreductase (rxn05341_c0), EC 1.1.1.100, 2.3.1.85, 2.3.1.86
   NADP + (R)-3-Hydroxyoctanoyl-[acyl-carrier protein] ⇌ NADPH + H+ + 3-oxooctanoyl-acp  (cytosol)
   Genes: WP_013486486.1

14. FabH (rxn08766_c0), EC 2.3.1.180
   Acetyl-CoA + Malonyl-acyl-carrierprotein- → Acetoacetyl-ACP + CoA + CO2  (cytosol)
   Genes: WP_013486487.1

15. Decanoyl-[acyl-carrier protein]:malonyl-[acyl-carrier-protein] C-acyltransferase (decarboxylating) (rxn05348_c0), EC 2.3.1.179, 2.3.1.180, 2.3.1.41
   Decanoyl-ACP + Malonyl-acyl-carrierprotein- → 3-oxododecanoyl-acp + CO2 + ACP  (cytosol)
   Genes: WP_013486485.1

16. (3R)-3-Hydroxydodecanoyl-[acyl-carrier-protein]:NADP+ oxidoreductase (rxn05340_c0), EC 1.1.1.100, 2.3.1.85, 2.3.1.86
   D-3-Hydroxydodecanoyl-[acp] + NADP ⇌ NADPH + 3-oxododecanoyl-acp  (cytosol)
   Genes: WP_013486486.1

17. dodecanoyl-[acyl-carrier-protein]:malonyl-[acyl-carrier-protein] C-acyltransferase (decarboxylating) (rxn05345_c0), EC 2.3.1.179, 2.3.1.180, 2.3.1.41
   Dodecanoyl-ACP + Malonyl-acyl-carrierprotein- → 3-oxotetradecanoyl-acp + CO2 + ACP  (cytosol)
   Genes: WP_013486485.1

18. (3R)-3-Hydroxytetradecanoyl-[acyl-carrier-protein]:NADP+ oxidoreductase (rxn05342_c0), EC 1.1.1.100, 2.3.1.85, 2.3.1.86
   NADP + HMA ⇌ NADPH + 3-oxotetradecanoyl-acp  (cytosol)
   Genes: WP_013486486.1

19. Tetradecanoyl-[acyl-carrier protein]:malonyl-[acyl-carrier-protein] C-acyltransferase (decarboxylating) (rxn05344_c0), EC 2.3.1.179, 2.3.1.180, 2.3.1.41
   Myristoyl-ACP + Malonyl-acyl-carrierprotein- → CO2 + 3-oxohexadecanoyl-acp + ACP  (cytosol)
   Genes: WP_013486485.1

20. Octanoyl-[acyl-carrier protein]:malonyl-[acyl-carrier-protein] C-acyltransferase (decarboxylating) (rxn05343_c0), EC 2.3.1.179, 2.3.1.180, 2.3.1.41
   Octanoyl-ACP + Malonyl-acyl-carrierprotein- → CO2 + 3-oxodecanoyl-acp + ACP  (cytosol)
   Genes: WP_013486485.1

21. (3R)-3-Hydroxydecanoyl-[acyl-carrier-protein]:NADP+ oxidoreductase (rxn05338_c0), EC 1.1.1.100, 2.3.1.85, 2.3.1.86
   (R)-3-Hydroxydecanoyl-[acyl-carrier protein] + NADP ⇌ 3-oxodecanoyl-acp + NADPH + H+  (cytosol)
   Genes: WP_013486486.1

22. Oleoyl-[acyl-carrier-protein] hydrolase (rxn06033_c0), EC 2.3.1.85, 3.1.2.14
   hexadecanoyl-acp + H2O → Palmitate + ACP  (cytosol)
   Genes: WP_159033384.1

23. fatty-acyl-ACP hydrolase (rxn08438_c0), EC 3.1.2.-, 3.1.2.14
   Octanoyl-ACP + H2O → octanoate + H+ + ACP  (cytosol)
   Genes: WP_159033384.1

24. (3R)-3-Hydroxybutanoyl-[acyl-carrier-protein] hydro-lyase (rxn05330_c0), EC 2.3.1.85, 2.3.1.86, 4.2.1.58
   D-3-Hydroxyhexanoyl-[acp] ⇌ (2E)-Hexenoyl-[acp] + H2O  (cytosol)
   Genes: WP_013486483.1

25. (3R)-3-Hydroxybutanoyl-[acyl-carrier-protein] hydro-lyase (rxn05331_c0), EC 2.3.1.85, 2.3.1.86, 4.2.1.58
   D-3-Hydroxydodecanoyl-[acp] ⇌ (2E)-Dodecenoyl-[acp] + H2O  (cytosol)
   Genes: WP_013486483.1

26. Acetyl-CoA:carbon-dioxide ligase (ADP-forming) (rxn00533_c0), EC 6.4.1.2
   ATP + Acetyl-CoA + H2CO3 → ADP + Phosphate + H+ + Malonyl-CoA  (cytosol)
   Genes: WP_106919302.1 or WP_013486480.1

27. fatty-acyl-ACP hydrolase (rxn08433_c0), EC 3.1.2.-, 3.1.2.14
   H2O + Decanoyl-ACP → Decanoate + H+ + ACP  (cytosol)
   Genes: WP_159033384.1

Genes: WP_013486483.1, WP_013486485.1, WP_013486487.1, WP_013486486.1, WP_159033384.1, WP_013486488.1, WP_013486479.1, WP_013484283.1, WP_106919302.1, WP_013486480.1